# Biosynthesis of cofactors - Methylobacterium terrae (part 1 of 2)
KEGG pathway mtea01240
Organism: Methylobacterium terrae (Prokaryotes > Bacteria > Alphaproteobacteria > Methylobacterium)
The steps and any description are KEGG's general ones. This genome's genes are matched to them by orthology.
Class: Pathway map

[Cobalamin biosynthesis, cobyrinate a,c-diamide => cobalamin (module M00122, complete in this genome)]
1) Cob(II)yrinate a,c diamide => Adenosyl cobyrinate a,c diamide. 2 ATP + 2 Cob(II)yrinate a,c diamide + [Reduced NADPH---hemoprotein reductase] <=> 2 Triphosphate + 2 Adenosyl cobyrinate a,c diamide + [Oxidized NADPH---hemoprotein reductase] (R12184, EC 2.5.1.17). Catalysed by cob(I)alamin adenosyltransferase: DK419_17520; cob(I)alamin adenosyltransferase: cobO (DK419_17275).
2) Adenosyl cobyrinate a,c diamide => Adenosyl cobyrinate hexaamide. Adenosyl cobyrinate a,c diamide + 4 L-Glutamine + 4 ATP + 4 H2O <=> Adenosyl cobyrinate hexaamide + 4 L-Glutamate + 4 Orthophosphate + 4 ADP (R05225, EC 6.3.5.10). Catalysed by adenosylcobyric acid synthase: DK419_01650.
3) Adenosyl cobyrinate hexaamide => Adenosyl cobinamide. ATP + Adenosyl cobyrinate hexaamide + (R)-1-Aminopropan-2-ol <=> ADP + Orthophosphate + Adenosyl cobinamide (R07302, EC 6.3.1.10). Catalysed by adenosylcobinamide-phosphate synthase: cobD (DK419_03245).
4) Adenosyl cobinamide => Adenosyl cobinamide phosphate. Adenosyl cobinamide + ATP <=> Adenosyl cobinamide phosphate + ADP (R05221, EC 2.7.1.156). Catalysed by adenosylcobinamide kinase / adenosylcobinamide-phosphate guanylyltransferase: DK419_17280. Alternatively: Adenosyl cobinamide + GTP <=> Adenosyl cobinamide phosphate + GDP (R06558, EC 2.7.1.156). Catalysed by adenosylcobinamide kinase / adenosylcobinamide-phosphate guanylyltransferase: DK419_17280.
- Alternative to steps 3-4: Adenosyl cobyrinate hexaamide => Adenosyl cobinamide phosphate. Adenosyl cobyrinate hexaamide + D-1-Aminopropan-2-ol O-phosphate + ATP <=> Adenosyl cobinamide phosphate + ADP + Orthophosphate (R06529, EC 6.3.1.10). Catalysed by adenosylcobinamide-phosphate synthase: cobD.
5) Adenosyl cobinamide phosphate => Adenosine-GDP-cobinamide. Adenosyl cobinamide phosphate + GTP <=> Adenosine-GDP-cobinamide + Diphosphate (R05222, EC 2.7.7.62). Catalysed by adenosylcobinamide kinase / adenosylcobinamide-phosphate guanylyltransferase: DK419_17280.
6) New starting compound: Dimethylbenzimidazole => N1-(5-Phospho-alpha-D-ribosyl)-5,6-dimethylbenzimidazole. Nicotinate D-ribonucleotide + Dimethylbenzimidazole <=> Nicotinate + N1-(5-Phospho-alpha-D-ribosyl)-5,6-dimethylbenzimidazole + H+ (R04148, EC 2.4.2.21). Catalysed by nicotinate-nucleotide--dimethylbenzimidazole phosphoribosyltransferase: cobT (DK419_11665).
7) N1-(5-Phospho-alpha-D-ribosyl)-5,6-dimethylbenzimidazole => alpha-Ribazole. N1-(5-Phospho-alpha-D-ribosyl)-5,6-dimethylbenzimidazole + H2O <=> alpha-Ribazole + Orthophosphate (R04594, EC 3.1.3.73). Catalysed by alpha-ribazole phosphatase: DK419_16410.
8) Adenosine-GDP-cobinamide + alpha-Ribazole => Cobamide coenzyme. Cobamide coenzyme + GMP <=> Adenosine-GDP-cobinamide + alpha-Ribazole (R05223, EC 2.7.8.26). Catalysed by adenosylcobinamide-GDP ribazoletransferase: cobS (DK419_11660).

[Pyrimidine ribonucleotide biosynthesis, UMP => UDP/UTP,CDP/CTP (module M00052, complete in this genome)]
1) UMP <=> UDP. ATP + UMP <=> ADP + UDP (R00158, EC 2.7.4.22). Catalysed by uridylate kinase: DK419_22550.
2) UDP <=> UTP. ATP + UDP <=> ADP + UTP (R00156, EC 2.7.4.6). Catalysed by nucleoside-diphosphate kinase: DK419_24135.
3) UTP => CTP. ATP + UTP + Ammonia <=> ADP + Orthophosphate + CTP (R00571, EC 6.3.4.2). Catalysed by CTP synthase: DK419_04665. Alternatively: ATP + UTP + L-Glutamine + H2O <=> ADP + Orthophosphate + CTP + L-Glutamate (R00573, EC 6.3.4.2). Catalysed by CTP synthase: DK419_04665.
4) CTP <=> CDP. ATP + CDP <=> ADP + CTP (R00570, EC 2.7.4.6). Catalysed by nucleoside-diphosphate kinase: DK419_24135.

[NAD biosynthesis, aspartate => quinolinate => NAD (module M00115, complete in this genome)]
1) L-Aspartate => Iminoaspartate. L-Aspartate + Oxygen <=> Iminoaspartate + Hydrogen peroxide (R00481, EC 1.4.3.16). Catalysed by L-aspartate oxidase: DK419_21200.
2) Iminoaspartate => Quinolinate. Quinolinate + 2 H2O + Orthophosphate <=> Iminoaspartate + Glycerone phosphate (R04292, EC 2.5.1.72). Catalysed by quinolinate synthase: DK419_21205.
3) Quinolinate => Nicotinate D-ribonucleotide. Nicotinate D-ribonucleotide + Diphosphate + CO2 <=> Quinolinate + 5-Phospho-alpha-D-ribose 1-diphosphate (R03348, EC 2.4.2.19). Catalysed by nicotinate-nucleotide pyrophosphorylase (carboxylating): DK419_21195.
4) Nicotinate D-ribonucleotide => Deamino-NAD+. ATP + Nicotinate D-ribonucleotide <=> Diphosphate + Deamino-NAD+ (R03005, EC 2.7.7.18). Catalysed by nicotinate-nucleotide adenylyltransferase: DK419_28300.
5) Deamino-NAD+ => NAD+. ATP + Deamino-NAD+ + L-Glutamine + H2O <=> AMP + Diphosphate + NAD+ + L-Glutamate (R00257, EC 6.3.5.1). Catalysed by NAD+ synthase (glutamine-hydrolysing): DK419_24700.

[Coenzyme A biosynthesis, pantothenate => CoA (module M00120, complete in this genome)]
1) Pantothenate => D-4'-Phosphopantothenate. ATP + Pantothenate <=> ADP + D-4'-Phosphopantothenate (R03018, EC 2.7.1.33). Catalysed by type I pantothenate kinase: DK419_11610.
2) D-4'-Phosphopantothenate => (R)-4'-Phosphopantothenoyl-L-cysteine. CTP + D-4'-Phosphopantothenate + L-Cysteine <=> CMP + Diphosphate + (R)-4'-Phosphopantothenoyl-L-cysteine (R04231, EC 6.3.2.5). Catalysed by phosphopantothenoylcysteine decarboxylase / phosphopantothenate---cysteine ligase: coaBC (DK419_22580).
3) (R)-4'-Phosphopantothenoyl-L-cysteine => Pantetheine 4'-phosphate. (R)-4'-Phosphopantothenoyl-L-cysteine <=> Pantetheine 4'-phosphate + CO2 (R03269, EC 4.1.1.36). Catalysed by phosphopantothenoylcysteine decarboxylase / phosphopantothenate---cysteine ligase: coaBC.
4) Pantetheine 4'-phosphate => Dephospho-CoA. ATP + Pantetheine 4'-phosphate <=> Diphosphate + Dephospho-CoA (R03035, EC 2.7.7.3). Catalysed by pantetheine-phosphate adenylyltransferase: DK419_03335.
5) Dephospho-CoA => CoA. ATP + Dephospho-CoA <=> ADP + CoA (R00130, EC 2.7.1.24). Catalysed by dephospho-CoA kinase: DK419_20490.

[Molybdenum cofactor biosynthesis, GTP => molybdenum cofactor (module M00880, complete in this genome)]
1) GTP => (8S)-3',8-Cyclo-7,8-dihydroguanosine 5'-triphosphate. GTP + S-Adenosyl-L-methionine + Reduced acceptor <=> (8S)-3',8-Cyclo-7,8-dihydroguanosine 5'-triphosphate + 5'-Deoxyadenosine + L-Methionine + Acceptor (R09394, EC 4.1.99.22). Catalysed by GTP 3',8-cyclase: DK419_03180.
2) (8S)-3',8-Cyclo-7,8-dihydroguanosine 5'-triphosphate => Precursor Z. (8S)-3',8-Cyclo-7,8-dihydroguanosine 5'-triphosphate + H2O <=> Precursor Z + Diphosphate (R11372, EC 4.6.1.17). Catalysed by cyclic pyranopterin monophosphate synthase: moaC (DK419_01610).
3) Precursor Z => Molybdopterin. Precursor Z + 2 Thiocarboxy-[sulfur-carrier protein] <=> Molybdopterin + 2 Sulfur-carrier protein (R09395, EC 2.8.1.12). Catalysed by molybdopterin synthase catalytic subunit: DK419_09910.
4) Molybdopterin => Adenylated molybdopterin. ATP + Molybdopterin <=> Diphosphate + Adenylated molybdopterin (R09726, EC 2.7.7.75). Catalysed by molybdopterin adenylyltransferase: moaB (DK419_18265).
5) Adenylated molybdopterin => Molybdoenzyme molybdenum cofactor. Adenylated molybdopterin + Molybdate <=> Molybdoenzyme molybdenum cofactor + AMP + H2O (R09735, EC 2.10.1.1). Catalysed by molybdopterin molybdotransferase: DK419_01615, DK419_13865, DK419_13870, DK419_13880.

[Adenine ribonucleotide biosynthesis, IMP => ADP,ATP (module M00049, complete in this genome)]
1) IMP => N6-(1,2-Dicarboxyethyl)-AMP. GTP + IMP + L-Aspartate <=> GDP + Orthophosphate + N6-(1,2-Dicarboxyethyl)-AMP (R01135, EC 6.3.4.4). Catalysed by adenylosuccinate synthase: DK419_10285.
2) N6-(1,2-Dicarboxyethyl)-AMP => AMP. N6-(1,2-Dicarboxyethyl)-AMP <=> Fumarate + AMP (R01083, EC 4.3.2.2). Catalysed by adenylosuccinate lyase: DK419_10320.
3) AMP => ADP. ATP + AMP <=> 2 ADP (R00127, EC 2.7.4.3). Catalysed by adenylate kinase: DK419_18945.
4) ADP => ATP. ATP + NDP <=> ADP + Nucleoside triphosphate (R00331, EC 2.7.4.6). Catalysed by nucleoside-diphosphate kinase: DK419_24135.

[C1-unit interconversion, prokaryotes (module M00140, complete in this genome)]
1) Tetrahydrofolate => 5,10-Methylenetetrahydrofolate. 5,10-Methylenetetrahydrofolate + Glycine + H2O <=> Tetrahydrofolate + L-Serine (R00945, EC 2.1.2.1). Catalysed by glycine hydroxymethyltransferase: glyA (DK419_11490), glyA (DK419_22120).
2) 5,10-Methylenetetrahydrofolate <=> 5,10-Methenyltetrahydrofolate. 5,10-Methylenetetrahydrofolate + NADP+ <=> 5,10-Methenyltetrahydrofolate + NADPH (R01220, EC 1.5.1.5). Catalysed by methylenetetrahydrofolate/methylenetetrahydromethanopterin dehydrogenase (NADP+): DK419_14265.
3) 5,10-Methenyltetrahydrofolate <=> 10-Formyltetrahydrofolate. 5,10-Methenyltetrahydrofolate + H2O <=> 10-Formyltetrahydrofolate + H+ (R01655, EC 3.5.4.9). Catalysed by methenyltetrahydrofolate cyclohydrolase: DK419_14270.
4) 10-Formyltetrahydrofolate => Tetrahydrofolate. Tetrahydrofolate + Formate + ATP <=> ADP + Orthophosphate + 10-Formyltetrahydrofolate (R00943, EC 6.3.4.3). Catalysed by formate--tetrahydrofolate ligase: DK419_12440.

[Lipoic acid biosynthesis, plants and bacteria, octanoyl-ACP => dihydrolipoyl-E2/H (module M00881, complete in this genome)]
1) Octanoyl-[acp] => [Lipoyl-carrier protein E2]-N6-octanoyl-L-lysine. Octanoyl-[acp] + Lipoyl-carrier protein E2 <=> [Lipoyl-carrier protein E2]-N6-octanoyl-L-lysine + Acyl-carrier protein (R12427, EC 2.3.1.181). Catalysed by lipoyl(octanoyl) transferase: DK419_22975.
2) [Lipoyl-carrier protein E2]-N6-octanoyl-L-lysine => Enzyme N6-(dihydrolipoyl)lysine. [Lipoyl-carrier protein E2]-N6-octanoyl-L-lysine + [Fe-S] cluster scaffold protein carrying a [4Fe-4S]2+ cluster + 2 S-Adenosyl-L-methionine + 2 Reduced [2Fe-2S] ferredoxin + 8 H+ <=> Enzyme N6-(dihydrolipoyl)lysine + [Fe-S] cluster scaffold protein + 2 Hydrogen sulfide + 4 Fe2+ + 2 L-Methionine + 2 5'-Deoxyadenosine + 2 Oxidized [2Fe-2S] ferredoxin (R12423, EC 2.8.1.8). Catalysed by lipoyl synthase: lipA (DK419_26400).
3) From the substrate of step 1: Octanoyl-[acp] => [Glycine cleavage system H]-N6-octanoyl-L-lysine. Octanoyl-[acp] + Glycine cleavage system H <=> [Glycine cleavage system H]-N6-octanoyl-L-lysine + Acyl-carrier protein (R12428, EC 2.3.1.181). Catalysed by lipoyl(octanoyl) transferase: DK419_22975.
4) [Glycine cleavage system H]-N6-octanoyl-L-lysine => Dihydrolipoylprotein. [Glycine cleavage system H]-N6-octanoyl-L-lysine + [Fe-S] cluster scaffold protein carrying a [4Fe-4S]2+ cluster + 2 S-Adenosyl-L-methionine + 2 Reduced [2Fe-2S] ferredoxin + 8 H+ <=> Dihydrolipoylprotein + [Fe-S] cluster scaffold protein + 2 Hydrogen sulfide + 4 Fe2+ + 2 L-Methionine + 2 5'-Deoxyadenosine + 2 Oxidized [2Fe-2S] ferredoxin (R12424, EC 2.8.1.8). Catalysed by lipoyl synthase: lipA.

[Glutathione biosynthesis, glutamate => glutathione (module M00118, complete in this genome)]
1) L-Glutamate => gamma-L-Glutamyl-L-cysteine. ATP + L-Glutamate + L-Cysteine <=> ADP + Orthophosphate + gamma-L-Glutamyl-L-cysteine (R00894, EC 6.3.2.2). Catalysed by glutamate---cysteine ligase: DK419_09075.
2) gamma-L-Glutamyl-L-cysteine => Glutathione. ATP + gamma-L-Glutamyl-L-cysteine + Glycine <=> ADP + Orthophosphate + Glutathione (R00497, EC 6.3.2.3). Catalysed by glutathione synthase: DK419_09785.

[Cobalamin biosynthesis, anaerobic, uroporphyrinogen III => sirohydrochlorin => cobyrinate a,c-diamide (module M00924, partly present)]
1) Uroporphyrinogen III => Precorrin 2. 2 S-Adenosyl-L-methionine + Uroporphyrinogen III <=> 2 S-Adenosyl-L-homocysteine + Precorrin 2 (R03194, EC 2.1.1.107). Catalysed by uroporphyrin-III C-methyltransferase / precorrin-2 dehydrogenase / sirohydrochlorin ferrochelatase: cobA (DK419_19190).
2) Precorrin 2 => Sirohydrochlorin. Precorrin 2 + NAD+ <=> Sirohydrochlorin + NADH + H+ (R03947, EC 1.3.1.76). Catalysed by uroporphyrin-III C-methyltransferase / precorrin-2 dehydrogenase / sirohydrochlorin ferrochelatase: cobA.
3) Sirohydrochlorin => Cobalt-sirohydrochlorin. Reaction R05807. No gene is listed for this step.
4) Cobalt-sirohydrochlorin => Cobalt-factor III. Cobalt-sirohydrochlorin + S-Adenosyl-L-methionine <=> Cobalt-factor III + S-Adenosyl-L-homocysteine (R05808, EC 2.1.1.151). Catalysed by precorrin-2/cobalt-factor-2 C20-methyltransferase: DK419_17325.
5) Cobalt-factor III => Cobalt-precorrin 4. S-Adenosyl-L-methionine + Cobalt-factor III + Reduced acceptor <=> S-Adenosyl-L-homocysteine + Cobalt-precorrin 4 + Acceptor (R11580, EC 2.1.1.272). Catalysed by precorrin-3B C17-methyltransferase / cobalt-factor III methyltransferase: cobJ (DK419_17330).
6) Cobalt-precorrin 4 => Cobalt-precorrin 5A. Cobalt-precorrin 4 + S-Adenosyl-L-methionine <=> Cobalt-precorrin 5A + S-Adenosyl-L-homocysteine (R05810, EC 2.1.1.271). Catalysed by precorrin-4/cobalt-precorrin-4 C11-methyltransferase: cobM (DK419_17350).
7) Cobalt-precorrin 5A => Cobalt-precorrin 5B. Cobalt-precorrin 5A + H2O <=> Cobalt-precorrin 5B + Acetaldehyde (R07772, EC 3.7.1.12). Catalysed by cobalt-precorrin 5A hydrolase: DK419_17345.
8) Cobalt-precorrin 5B => Cobalt-precorrin 6. Cobalt-precorrin 5B + S-Adenosyl-L-methionine <=> Cobalt-precorrin 6 + S-Adenosyl-L-homocysteine (R07773, EC 2.1.1.195). Catalysed by cobalt-precorrin-5B (C1)-methyltransferase: DK419_12040.
9) Cobalt-precorrin 6 => Cobalt-dihydro-precorrin 6. Cobalt-precorrin 6 + NADH + H+ <=> Cobalt-dihydro-precorrin 6 + NAD+ (R05812, EC 1.3.1.106). Catalysed by precorrin-6A/cobalt-precorrin-6A reductase: DK419_17335.
10) Cobalt-dihydro-precorrin 6 => Cobalt-precorrin 7. Cobalt-dihydro-precorrin 6 + S-Adenosyl-L-methionine <=> Cobalt-precorrin 7 + S-Adenosyl-L-homocysteine + CO2 (R07774, EC 2.1.1.196). Catalysed by precorrin-6B C5,15-methyltransferase / cobalt-precorrin-6B C5,C15-methyltransferase: DK419_17340.
11) Cobalt-precorrin 7 => Cobalt-precorrin 8. Cobalt-precorrin 7 + S-Adenosyl-L-methionine <=> Cobalt-precorrin 8 + S-Adenosyl-L-homocysteine (R07775, EC 2.1.1.289). Catalysed by precorrin-6B C5,15-methyltransferase / cobalt-precorrin-6B C5,C15-methyltransferase: DK419_17340.
12) Cobalt-precorrin 8 <=> Cobyrinate (R05814, EC 5.4.99.60). Catalysed by precorrin-8X/cobalt-precorrin-8 methylmutase: DK419_17320.
13) Cobyrinate => Cob(II)yrinate a,c diamide. Cobyrinate + 2 L-Glutamine + 2 ATP + 2 H2O <=> Cob(II)yrinate a,c diamide + 2 L-Glutamate + 2 ADP + 2 Orthophosphate (R05815, EC 6.3.5.11). Catalysed by cobyrinic acid a,c-diamide synthase: DK419_12035.

[Cobalamin biosynthesis, aerobic, uroporphyrinogen III => precorrin 2 => cobyrinate a,c-diamide (module M00925, partly present)]
1) Uroporphyrinogen III => Precorrin 2. Reaction R03194 (cobA), as in step 1 of module M00924.
2) Precorrin 2 => Precorrin 3A. S-Adenosyl-L-methionine + Precorrin 2 <=> S-Adenosyl-L-homocysteine + Precorrin 3A + H+ (R03948, EC 2.1.1.130). Catalysed by precorrin-2/cobalt-factor-2 C20-methyltransferase: DK419_17325.
3) Precorrin 3A => Precorrin 3B. Precorrin 3A + Oxygen + NADH + H+ <=> Precorrin 3B + NAD+ + H2O (R05217, EC 1.14.13.83). Catalysed by precorrin-3B synthase: DK419_17315.
4) Precorrin 3B => Precorrin 4. S-Adenosyl-L-methionine + Precorrin 3B <=> S-Adenosyl-L-homocysteine + Precorrin 4 (R05180, EC 2.1.1.131). Catalysed by precorrin-3B C17-methyltransferase / cobalt-factor III methyltransferase: cobJ.
5) Precorrin 4 => Precorrin 5. S-Adenosyl-L-methionine + Precorrin 4 <=> S-Adenosyl-L-homocysteine + Precorrin 5 (R05181, EC 2.1.1.133). Catalysed by precorrin-4/cobalt-precorrin-4 C11-methyltransferase: cobM.
6) Precorrin 5 => Precorrin 6X. Reaction R05219. No gene is listed for this step.
7) Precorrin 6X => Precorrin 6Y. Precorrin 6Y + NADP+ <=> Precorrin 6X + NADPH + H+ (R05150, EC 1.3.1.54). Catalysed by precorrin-6A/cobalt-precorrin-6A reductase: DK419_17335.
8) Precorrin 6Y => Precorrin 8X. 2 S-Adenosyl-L-methionine + Precorrin 6Y <=> 2 S-Adenosyl-L-homocysteine + Precorrin 8X + CO2 (R05149, EC 2.1.1.132). Catalysed by precorrin-6B C5,15-methyltransferase / cobalt-precorrin-6B C5,C15-methyltransferase: DK419_17340.
9) Precorrin 8X <=> Hydrogenobyrinate (R05177, EC 5.4.99.61). Catalysed by precorrin-8X/cobalt-precorrin-8 methylmutase: DK419_17320.
10) Hydrogenobyrinate => Hydrogenobyrinate a,c diamide. Hydrogenobyrinate + 2 L-Glutamine + 2 ATP + 2 H2O <=> Hydrogenobyrinate a,c diamide + 2 Orthophosphate + 2 L-Glutamate + 2 ADP (R05224, EC 6.3.5.9). Catalysed by cobyrinic acid a,c-diamide synthase: DK419_12035.
11) Hydrogenobyrinate a,c diamide => Cob(II)yrinate a,c diamide. Hydrogenobyrinate a,c diamide + Cobalt ion + ATP + H2O <=> Cob(II)yrinate a,c diamide + Orthophosphate + ADP + H+ (R05227, EC 6.6.1.2). Catalysed by cobaltochelatase CobN: DK419_17310; cobaltochelatase CobS: cobS (DK419_06800); cobaltochelatase CobT: cobT (DK419_06810).

[Heme biosynthesis, plants and bacteria, glutamate => heme (module M00121, partly present)]
1) L-Glutamate => L-Glutamyl-tRNA(Glu). tRNA(Glu) + L-Glutamate + ATP <=> L-Glutamyl-tRNA(Glu) + Diphosphate + AMP (R05578, EC 6.1.1.17). Catalysed by glutamyl-tRNA synthetase: DK419_18560, DK419_21670.
2) L-Glutamyl-tRNA(Glu) => (S)-4-Amino-5-oxopentanoate. Reaction R04109. No gene is listed for this step.
3) (S)-4-Amino-5-oxopentanoate => 5-Aminolevulinate. 5-Aminolevulinate <=> (S)-4-Amino-5-oxopentanoate (R02272, EC 5.4.3.8). Catalysed by glutamate-1-semialdehyde 2,1-aminomutase: DK419_06695.
4) 5-Aminolevulinate => Porphobilinogen. 2 5-Aminolevulinate <=> Porphobilinogen + 2 H2O (R00036, EC 4.2.1.24). Catalysed by porphobilinogen synthase: DK419_10365.
5) Porphobilinogen => Hydroxymethylbilane. 4 Porphobilinogen + H2O <=> Hydroxymethylbilane + 4 Ammonia (R00084, EC 2.5.1.61). Catalysed by hydroxymethylbilane synthase: DK419_03410.
6) Hydroxymethylbilane => Uroporphyrinogen III. Hydroxymethylbilane <=> Uroporphyrinogen III + H2O (R03165, EC 4.2.1.75). Catalysed by uroporphyrinogen-III synthase: DK419_12460.
7) Uroporphyrinogen III => Coproporphyrinogen III. Uroporphyrinogen III <=> Coproporphyrinogen III + 4 CO2 (R03197, EC 4.1.1.37). Catalysed by uroporphyrinogen decarboxylase: DK419_20510.
8) Coproporphyrinogen III => Protoporphyrinogen IX. Coproporphyrinogen III + Oxygen <=> Protoporphyrinogen IX + 2 CO2 + 2 H2O (R03220, EC 1.3.3.3). Catalysed by coproporphyrinogen III oxidase: DK419_16995.
9) Protoporphyrinogen IX => Protoporphyrin. Protoporphyrinogen IX + 3 Acceptor <=> Protoporphyrin + 3 Reduced acceptor (R12605, EC 1.3.99.-). Catalysed by protoporphyrinogen IX oxidase: hemJ (DK419_20515).
10) Protoporphyrin => Heme. Protoporphyrin + Fe2+ <=> Heme + 2 H+ (R00310, EC 4.98.1.1). Catalysed by protoporphyrin/coproporphyrin ferrochelatase: DK419_00415.

[Riboflavin biosynthesis, plants and bacteria, GTP => riboflavin/FMN/FAD (module M00125, partly present)]
1) GTP => 2,5-Diamino-6-(5-phospho-D-ribosylamino)pyrimidin-4(3H)-one. GTP + 4 H2O <=> Formate + 2,5-Diamino-6-(5-phospho-D-ribosylamino)pyrimidin-4(3H)-one + 2 Orthophosphate (R00425, EC 3.5.4.25). Catalysed by GTP cyclohydrolase II: DK419_20845; 3,4-dihydroxy 2-butanone 4-phosphate synthase / GTP cyclohydrolase II: ribB (DK419_23470).
2) 2,5-Diamino-6-(5-phospho-D-ribosylamino)pyrimidin-4(3H)-one => 5-Amino-6-(5'-phosphoribosylamino)uracil. 2,5-Diamino-6-(5-phospho-D-ribosylamino)pyrimidin-4(3H)-one + H2O <=> 5-Amino-6-(5'-phosphoribosylamino)uracil + Ammonia (R03459, EC 3.5.4.26). Catalysed by diaminohydroxyphosphoribosylaminopyrimidine deaminase / 5-amino-6-(5-phosphoribosylamino)uracil reductase: ribD (DK419_11500).
3) 5-Amino-6-(5'-phosphoribosylamino)uracil => 5-Amino-6-(5'-phospho-D-ribitylamino)uracil. 5-Amino-6-(5'-phospho-D-ribitylamino)uracil + NADP+ <=> 5-Amino-6-(5'-phosphoribosylamino)uracil + NADPH + H+ (R03458, EC 1.1.1.193). Catalysed by diaminohydroxyphosphoribosylaminopyrimidine deaminase / 5-amino-6-(5-phosphoribosylamino)uracil reductase: ribD.
4) 5-Amino-6-(5'-phospho-D-ribitylamino)uracil => 5-Amino-6-(1-D-ribitylamino)uracil. Reaction R07280. No gene is listed for this step.
5) New starting compound: D-Ribulose 5-phosphate => L-3,4-Dihydroxybutan-2-one 4-phosphate. D-Ribulose 5-phosphate <=> L-3,4-Dihydroxybutan-2-one 4-phosphate + Formate (R07281, EC 4.1.99.12). Catalysed by 3,4-dihydroxy 2-butanone 4-phosphate synthase / GTP cyclohydrolase II: ribB.
6) 5-Amino-6-(1-D-ribitylamino)uracil + L-3,4-Dihydroxybutan-2-one 4-phosphate => 6,7-Dimethyl-8-(D-ribityl)lumazine. 5-Amino-6-(1-D-ribitylamino)uracil + L-3,4-Dihydroxybutan-2-one 4-phosphate <=> 6,7-Dimethyl-8-(D-ribityl)lumazine + 2 H2O + Orthophosphate (R04457, EC 2.5.1.78). Catalysed by 6,7-dimethyl-8-ribityllumazine synthase: DK419_11535.
7) 6,7-Dimethyl-8-(D-ribityl)lumazine => Riboflavin. 2 6,7-Dimethyl-8-(D-ribityl)lumazine <=> Riboflavin + 5-Amino-6-(1-D-ribitylamino)uracil (R00066, EC 2.5.1.9). Catalysed by riboflavin synthase: DK419_11505.
8) Riboflavin => FMN. ATP + Riboflavin <=> ADP + FMN (R00549, EC 2.7.1.26). Catalysed by riboflavin kinase / FMN adenylyltransferase: DK419_22675.
9) FMN => FAD. ATP + FMN <=> Diphosphate + FAD (R00161, EC 2.7.7.2). Catalysed by riboflavin kinase / FMN adenylyltransferase: DK419_22675.

[Pimeloyl-ACP biosynthesis, BioC-BioH pathway, malonyl-ACP => pimeloyl-ACP (module M00572, partly present)]
1) Malonyl-[acyl-carrier protein] => Malonyl-[acp] methyl ester. Reaction R09543. No gene is listed for this step.
2) Malonyl-[acp] methyl ester => 3-Ketoglutaryl-[acp] methyl ester. Malonyl-[acp] methyl ester + Malonyl-[acyl-carrier protein] <=> 3-Ketoglutaryl-[acp] methyl ester + CO2 + Acyl-carrier protein (R10115, EC 2.3.1.179, 2.3.1.41). Catalysed by 3-oxoacyl-[acyl-carrier-protein] synthase I: DK419_03495, DK419_12820; 3-oxoacyl-[acyl-carrier-protein] synthase II: fabF (DK419_07900), DK419_12265, DK419_12270.
3) 3-Ketoglutaryl-[acp] methyl ester => 3-Hydroxyglutaryl-[acp] methyl ester. 3-Ketoglutaryl-[acp] methyl ester + NADPH + H+ <=> 3-Hydroxyglutaryl-[acp] methyl ester + NADP+ (R10116, EC 1.1.1.100). Catalysed by 3-oxoacyl-[acyl-carrier protein] reductase: fabG (DK419_07910), DK419_08685, DK419_12275, DK419_15335, DK419_22835.
4) 3-Hydroxyglutaryl-[acp] methyl ester => Enoylglutaryl-[acp] methyl ester. 3-Hydroxyglutaryl-[acp] methyl ester <=> Enoylglutaryl-[acp] methyl ester + H2O (R10117, EC 4.2.1.59). Catalysed by 3-hydroxyacyl-[acyl-carrier-protein] dehydratase: DK419_12260, fabZ (DK419_22510).
5) Enoylglutaryl-[acp] methyl ester => Glutaryl-[acp] methyl ester. Enoylglutaryl-[acp] methyl ester + NADPH + H+ <=> Glutaryl-[acp] methyl ester + NADP+ (R10118, EC 1.3.1.10). Catalysed by enoyl-[acyl-carrier protein] reductase I: DK419_04775, DK419_06905, DK419_12815.
